blankName (saracardoso/Metabolic_Models): Omega-6 fatty acid metabolism
Organism: Homo sapiens
39 reactions and 38 genes.

1. MAR02368, EC 1.14.19.3
   H+ + linoleoyl-CoA + NADPH + O2 -> gamma-linolenoyl-CoA + 2 H2O + NADP+  (cytosol)
   Genes: FADS2 or FADS1 or FADS3 Closed in the default model.

2. MAR02371, EC 2.3.1.199
   gamma-linolenoyl-CoA + H+ + malonyl-CoA -> 3-oxo-dihomo-gamma-linolenoyl-CoA + CO2 + CoA  (cytosol)
   Genes: ELOVL5 or ELOVL1 or ELOVL4 or ELOVL3 or ELOVL7 or ELOVL6 or ELOVL2
   Evidence: PMID 10970790, 10970790

3. MAR02374
   3-oxo-dihomo-gamma-linolenoyl-CoA + H+ + NADPH -> 3(S)-hydroxy-dihomo-gamma-linolenoyl-CoA + NADP+  (cytosol)

4. MAR02376
   3(S)-hydroxy-dihomo-gamma-linolenoyl-CoA -> H2O + trans-2-cis,cis,cis-8,11,14-eicosatetraenoyl-CoA  (cytosol)

5. MAR02378, EC 1.3.1.93
   H+ + NADPH + trans-2-cis,cis,cis-8,11,14-eicosatetraenoyl-CoA -> dihomo-gamma-linolenoyl-CoA + NADP+  (cytosol)
   Genes: TECR or TECRL
   Evidence: PMID 10970790, 10970790

6. MAR02380, EC 1.14.19.-
   dihomo-gamma-linolenoyl-CoA + H+ + NADPH + O2 -> arachidonyl-CoA + 2 H2O + NADP+  (cytosol)
   Genes: FADS2 or FADS1 or FADS3 Closed in the default model.

7. MAR02383, EC 2.3.1.199
   arachidonyl-CoA + H+ + malonyl-CoA -> 3-oxo-docosa-7,10,13,16-all-cis-tetraenoyl-CoA + CO2 + CoA  (cytosol)
   Genes: ELOVL5 or ELOVL1 or ELOVL4 or ELOVL3 or ELOVL7 or ELOVL6 or ELOVL2
   Evidence: PMID 10970790, 10970790

8. MAR02387, EC 1.1.1.330
   3-oxo-docosa-7,10,13,16-all-cis-tetraenoyl-CoA + H+ + NADPH -> 3(S)-hydroxy-docosa-7,10,13,16-all-cis-tetraenoyl-CoA + NADP+  (cytosol)
   Genes: HSD17B12
   Evidence: PMID 10970790, 10970790

9. MAR02389, EC 4.2.1.134
   3(S)-hydroxy-docosa-7,10,13,16-all-cis-tetraenoyl-CoA -> (2E,7Z,10Z,13Z,16Z)-docosapentaenoyl-CoA + H2O  (cytosol)
   Genes: HACD3 or HIGD2A or HACD1 or HACD4 or HACD2
   Evidence: PMID 10970790, 10970790

10. MAR02391
   (2E,7Z,10Z,13Z,16Z)-docosapentaenoyl-CoA + H+ + NADPH -> (7Z,10Z,13Z,16Z)-docosatetraenoyl-CoA + NADP+  (cytosol)

11. MAR02393
   (7Z,10Z,13Z,16Z)-docosatetraenoyl-CoA + H+ + NADPH + O2 -> (4Z,7Z,10Z,13Z,16Z)-docosapentaenoyl-CoA + 2 H2O + NADP+  (cytosol)

12. MAR02395, EC 2.3.1.199
   (7Z,10Z,13Z,16Z)-docosatetraenoyl-CoA + H+ + malonyl-CoA -> 3-oxo-tetracosa-9,12,15,18-all-cis-tetraenoyl-CoA + CO2 + CoA  (cytosol)
   Genes: ELOVL5 or ELOVL1 or ELOVL4 or ELOVL3 or ELOVL7 or ELOVL6 or ELOVL2

13. MAR02397, EC 1.1.1.330
   3-oxo-tetracosa-9,12,15,18-all-cis-tetraenoyl-CoA + H+ + NADPH -> 3(S)-hydroxy-tetracosa-12,15,18,21-all-cis-tetraenoyl-CoA + NADP+  (cytosol)
   Genes: HSD17B12
   Evidence: PMID 10970790, 10970790

14. MAR02399, EC 4.2.1.134
   3(S)-hydroxy-tetracosa-12,15,18,21-all-cis-tetraenoyl-CoA -> 2-trans-9,12,15,18-all-cis-tetracosapentaenoyl-CoA + H2O  (cytosol)
   Genes: HACD3 or HIGD2A or HACD1 or HACD4 or HACD2
   Evidence: PMID 10970790, 10970790

15. MAR02401, EC 1.3.1.93
   2-trans-9,12,15,18-all-cis-tetracosapentaenoyl-CoA + H+ + NADPH -> (9Z,12Z,15Z,18Z)-tetracosatetraenoyl-CoA + NADP+  (cytosol)
   Genes: TECR or TECRL
   Evidence: PMID 10970790, 10970790

16. MAR02403
   (9Z,12Z,15Z,18Z)-tetracosatetraenoyl-CoA + H+ + NADPH + O2 -> (6Z,9Z,12Z,15Z,18Z)-tetracosapentaenoyl-CoA + 2 H2O + NADP+  (cytosol)

17. MAR02415, EC 2.3.1.199
   dihomo-gamma-linolenoyl-CoA + H+ + malonyl-CoA -> 3-oxo-docosa-cis,cis,cis-10,13,16-trienoyl-CoA + CO2 + CoA  (cytosol)
   Genes: ELOVL5 or ELOVL1 or ELOVL4 or ELOVL3 or ELOVL7 or ELOVL6 or ELOVL2
   Evidence: PMID 10970790, 10970790

18. MAR02417, EC 1.1.1.330
   3-oxo-docosa-cis,cis,cis-10,13,16-trienoyl-CoA + H+ + NADPH -> 3(S)-hydroxy-10,13,16-all-cis-docosatrienoyl-CoA + NADP+  (cytosol)
   Genes: HSD17B12
   Evidence: PMID 10970790, 10970790

19. MAR02419, EC 4.2.1.134
   3(S)-hydroxy-10,13,16-all-cis-docosatrienoyl-CoA -> H2O + trans,cis,cis,cis-2,10,13,16-docosatetraenoyl-CoA  (cytosol)
   Genes: HACD3 or HIGD2A or HACD1 or HACD4 or HACD2
   Evidence: PMID 10970790, 10970790

20. MAR02421, EC 1.3.1.93
   H+ + NADPH + trans,cis,cis,cis-2,10,13,16-docosatetraenoyl-CoA -> 10,13,16-docosatrienoyl-CoA + NADP+  (cytosol)
   Genes: TECR or TECRL
   Evidence: PMID 10970790, 10970790

21. MAR02408, EC 1.3.3.6
   (6Z,9Z,12Z,15Z,18Z)-tetracosapentaenoyl-CoA + O2 -> H2O2 + trans-2-all-cis-6,9,12,15,18-tetracosahexaenoyl-CoA  (peroxisome)
   Genes: ACOX3 or ACOX1
   Evidence: PMID 11734209, 11734209

22. MAR02409, EC 4.2.1.17
   H2O + trans-2-all-cis-6,9,12,15,18-tetracosahexaenoyl-CoA -> 3(S)-hydroxy-tetracosa-6,9,12,15,18-all-cis-pentaenoyl-CoA  (peroxisome)
   Genes: HADHA and EHHADH and ECI1 and ECI2
   Evidence: PMID 11734209, 11734209

23. MAR02410, EC 1.1.1.35, 1.1.1.211
   3(S)-hydroxy-tetracosa-6,9,12,15,18-all-cis-pentaenoyl-CoA + NAD+ -> 3-oxo-all-cis-6,9,12,15,18-tetracosapentaenoyl-CoA + H+ + NADH  (peroxisome)
   Genes: ACAA1 and EHHADH and HSD17B4
   Evidence: PMID 11734209, 11734209

24. MAR02411, EC 2.3.1.16
   3-oxo-all-cis-6,9,12,15,18-tetracosapentaenoyl-CoA + CoA -> (4Z,7Z,10Z,13Z,16Z)-docosapentaenoyl-CoA + acetyl-CoA  (peroxisome)
   Genes: ACAA1 and MYO5B
   Evidence: PMID 11734209, 11734209

25. MAR02423, EC 2.3.1.199
   H+ + linoleoyl-CoA + malonyl-CoA -> 3-oxoeicosa-cis,cis-11,14-dienoyl-CoA + CO2 + CoA  (cytosol)
   Genes: ELOVL5 or ELOVL1 or ELOVL4 or ELOVL3 or ELOVL7 or ELOVL6 or ELOVL2
   Evidence: PMID 10970790, 10970790

26. MAR02426, EC 1.1.1.330
   3-oxoeicosa-cis,cis-11,14-dienoyl-CoA + H+ + NADPH -> (3S)-hydroxy-eicosa-cis,cis-11,14-dienoyl-CoA + NADP+  (cytosol)
   Genes: HSD17B12
   Evidence: PMID 10970790, 10970790

27. MAR02428, EC 4.2.1.134
   (3S)-hydroxy-eicosa-cis,cis-11,14-dienoyl-CoA -> H2O + trans,cis,cis-2,11,14-eicosatrienoyl-CoA  (cytosol)
   Genes: HACD3 or HIGD2A or HACD1 or HACD4 or HACD2
   Evidence: PMID 10970790, 10970790

28. MAR02430, EC 1.3.1.93
   H+ + NADPH + trans,cis,cis-2,11,14-eicosatrienoyl-CoA -> (11Z,14Z)-eicosadienoyl-CoA + NADP+  (cytosol)
   Genes: TECR or TECRL
   Evidence: PMID 10970790, 10970790

29. MAR02433, EC 2.3.1.199
   (11Z,14Z)-eicosadienoyl-CoA + H+ + malonyl-CoA -> 3-oxodocasa-cis,cis-13,16-dienoyl-CoA + CO2 + CoA  (cytosol)
   Genes: ELOVL5 or ELOVL1 or ELOVL4 or ELOVL3 or ELOVL7 or ELOVL6 or ELOVL2
   Evidence: PMID 10970790, 10970790

30. MAR02434, EC 1.1.1.330
   3-oxodocasa-cis,cis-13,16-dienoyl-CoA + H+ + NADPH -> (3S)-hydroxy-docasa-cis,cis-13,16-dienoyl-CoA + NADP+  (cytosol)
   Genes: HSD17B12
   Evidence: PMID 10970790, 10970790

31. MAR02435, EC 4.2.1.134
   (3S)-hydroxy-docasa-cis,cis-13,16-dienoyl-CoA -> H2O + trans,cis,cis-2,13,16-docasatrienoyl-CoA  (cytosol)
   Genes: HACD3 or HIGD2A or HACD1 or HACD4 or HACD2
   Evidence: PMID 10970790, 10970790

32. MAR02436, EC 1.3.1.93
   H+ + NADPH + trans,cis,cis-2,13,16-docasatrienoyl-CoA -> (13Z,16Z)-docosadienoyl-CoA + NADP+  (cytosol)
   Genes: TECR or TECRL
   Evidence: PMID 10970790, 10970790

33. MAR03452, EC 1.3.8.7, 1.3.8.8, 1.3.8.9, 1.3.99.-
   FAD + gamma-linolenoyl-CoA -> (2E,6Z,9Z,12Z)-octadecatetraenoyl-CoA + FADH2  (mitochondria)
   Genes: ACADVL or ACADL or ACADM or ACAD9
   Evidence: PMID 10407780, 7775433

34. MAR03453, EC 4.2.1.17
   (2E,6Z,9Z,12Z)-octadecatetraenoyl-CoA + H2O -> 3(S)-hydroxy-(6Z,9Z,12Z)-octadecatrienoyl-CoA  (mitochondria)
   Genes: HADHA and EHHADH and ECHS1
   Evidence: PMID 10407780, 7775433

35. MAR03454, EC 1.1.1.35, 1.1.1.211
   3(S)-hydroxy-(6Z,9Z,12Z)-octadecatrienoyl-CoA + NAD+ <-> 3-oxo-(6Z,9Z,12Z)-octadecatrienoyl-CoA + H+ + NADH  (mitochondria)
   Genes: HSD17B10 and HADHA and HADH
   Evidence: PMID 10407780, 7775433

36. MAR03455, EC 2.3.1.16, 1.1.1.211
   (4Z,7Z,10Z)-hexadecatrienoyl-CoA + acetyl-CoA <-> 3-oxo-(6Z,9Z,12Z)-octadecatrienoyl-CoA + CoA  (mitochondria)
   Genes: HADHA and HADHB and ACAA2
   Evidence: PMID 10407780, 7775433

37. MAR03456, EC 1.3.8.7, 1.3.8.8, 1.3.8.9, 1.3.99.-
   (4Z,7Z,10Z)-hexadecatrienoyl-CoA + O2 -> (2E,4Z,7Z,10Z)-hexadecatetraenoyl-CoA + H2O2  (mitochondria)
   Genes: ACADVL or ACADL or ACADM or ACAD9
   Evidence: PMID 10407780, 7775433

38. MAR03457, EC 1.3.1.34
   (2E,4Z,7Z,10Z)-hexadecatetraenoyl-CoA + H+ + NADPH <-> (3Z,7Z,10Z)-hexadecatrienoyl-CoA + NADP+  (mitochondria)
   Genes: DECR1 or DECR2
   Evidence: PMID 10407780, 7775433

39. MAR03458, EC 5.3.3.8
   (3Z,7Z,10Z)-hexadecatrienoyl-CoA -> trans,cis,cis-2,7,10-hexadecatrienoyl-CoA  (mitochondria)
   Genes: ECI1 or ECI2
   Evidence: PMID 10407780, 7775433